histidine synthesis in Arabidopsis thaliana
Subsystem of Arnold2014_fum2_Cold_Loopless (HAHerrmann/FluxSamplingCol0Fum2), a genome-scale metabolic model of Arabidopsis thaliana. It holds 10 reactions and 11 genes.

reaction | equation | compartment | EC | gene rule | PMID
ATP PR-transferase | ATP + 5-Phosphoribosyl 1-pyrophosphate → H+, proton + 5-Phosphoribosyl-ATP + Diphosphate, Pyrophosphate | chloroplast | 2.4.2.17 | ATP-PRT1 or ATP-PRT2 | - Closed in the default model.
Pr-ATP diphosphatase | 5-Phosphoribosyl-ATP + H2O, water → 2 H+, proton + 5-Phosphoribosyl-AMP + Diphosphate, Pyrophosphate | chloroplast | 3.6.1.31 | AT-IE | - Closed in the default model.
Pr-AMP cyclohydrolase | 5-Phosphoribosyl-AMP + H2O, water → 1-(5-Phosphoribosyl)-5-[(5-phosphoribosylamino)methylideneamino]imidazole-4-carboxamide | chloroplast | 3.5.4.19 | AT-IE | - Closed in the default model.
P-AICAR-P isomerase | 1-(5-Phosphoribosyl)-5-[(5-phosphoribosylamino)methylideneamino]imidazole-4-carboxamide → 5-[(5-phospho-1-deoxyribulos-1-ylamino)methylideneamino]-1-(5-phosphoribosyl)imidazole-4-carboxamide | chloroplast | 5.3.1.16 | APG10 | - Closed in the default model.
ImGP synthase | 5-[(5-phospho-1-deoxyribulos-1-ylamino)methylideneamino]-1-(5-phosphoribosyl)imidazole-4-carboxamide + Glutamine → 5-Amino-1-(5-Phospho-D-ribosyl)imidazole-4-carboxamide + Glutamate + Erythro-1-imidazol-4-glycerol 3-phosphate | chloroplast | 2.4.2.-, 4.1.3.- | AT-HF | - Closed in the default model.
ImGP dehydratase | Erythro-1-imidazol-4-glycerol 3-phosphate → H2O, water + Imidazole acetol-phosphate | chloroplast | 4.2.1.19 | IGPD or HISN5B | - Closed in the default model.
Hisol-P phosphatase | Histidinol phosphate + H2O, water → Histidinol + Orthophosphate | chloroplast | 3.1.3.15 | IMPL2 | - Closed in the default model.
Hisol-P dehydrogenase | NAD+ + Histidinol → 2 H+, proton + Histidinal + NADH | chloroplast | 1.1.1.23 | HDH | - Closed in the default model.
Hisal-P dehydrogenase | NAD+ + Histidinal + H2O, water → H+, proton + NADH + Histidine | chloroplast | 1.1.1.23 | HDH | - Closed in the default model.
Hisol-P transaminase | Glutamate + Imidazole acetol-phosphate → Histidinol phosphate + alpha-Ketoglutarate, 2-Oxoglutarate | chloroplast | 2.6.1.9 | HPA1 or HISN6B | - Closed in the default model.